One subsystem of Path2Models BMID000000140427, a genome-scale metabolic model of Escherichia coli (strain K12 / W3110 / ATCC 27325 / DSM 5911): 28 reactions and 66 genes.
The model assigns no subsystems; reactions are grouped by the KEGG pathway of their KEGG reaction, so a group may be only a fragment of its pathway. Arrows are two-way because the pipeline did not curate directions.

reaction | equation | compartment | EC | gene rule | PMID
Succinate:CoA ligase (ADP-forming) | ADP + phosphate + succinyl-CoA(5-) ⇌ CoA + succinate(2-) + ATP | intracellular | 6.2.1.4, 6.2.1.5 | Y75_p0707 or Y75_p0708 | -
Succinate:(acceptor) oxidoreductase | H(+) + succinate(2-) + FAD ⇌ H(+) + FADH2 + fumarate(2-) | intracellular | 1.3.5.1, 1.3.99.1 | Y75_p0701 or Y75_p0702 or Y75_p0703 or Y75_p0704 or Y75_p4040 or Y75_p4041 or Y75_p4042 or Y75_p4043 | -
(S)-malate hydro-lyase (fumarate-forming) | H2O + fumarate(2-) ⇌ (S)-malate | intracellular | 4.2.1.2 | Y75_p1587 or Y75_p1588 or Y75_p4009 | -
(S)-malate:NAD+ oxidoreductase | H(+) + NADH(2-) + oxaloacetate ⇌ NAD(+) + (S)-malate | intracellular | 1.1.1.299, 1.1.1.37, 1.1.1.38 | Y75_p3156 | -
succinyl-CoA:malate CoA-transferase | succinyl-CoA(5-) + (S)-malate ⇌ (S)-malyl-CoA + succinate(2-) | intracellular | 2.8.3.- | Y75_p0707 or Y75_p0708 | -
(S)-3-Hydroxybutanoyl-CoA:NAD+ oxidoreductase | H(+) + NADH(2-) + acetoacetyl-CoA(4-) ⇌ (S)-3-hydroxybutanoyl-CoA(4-) + NAD(+) | intracellular | 1.1.1.157, 1.1.1.211, 1.1.1.35 | Y75_p2307 or Y75_p3334 or Y75_p1372 | -
(S)-3-Hydroxybutanoyl-CoA hydro-lyase | H2O + crotonoyl-CoA(4-) ⇌ (S)-3-hydroxybutanoyl-CoA(4-) | intracellular | 4.2.1.-, 4.2.1.116, 4.2.1.17, 4.2.1.55 | Y75_p1370 or Y75_p2307 or Y75_p3334 | -
5-methyltetrahydrofolate:NAD+ oxidoreductase | H(+) + NADH(2-) + (6R)-5,10-methylenetetrahydrofolate ⇌ 5-methyltetrahydrofolate(2-) + NAD(+) | intracellular | 1.5.1.20 | Y75_p3246 | -
isocitrate hydro-lyase (cis-aconitate-forming) | H2O + cis-aconitate(3-) ⇌ isocitrate(3-) | intracellular | 4.2.1.3 | Y75_p0115 or Y75_p0744 or Y75_p1251 | -
Isocitrate:NADP+ oxidoreductase (decarboxylating) | CO(2) + 2-oxoglutarate + NADPH ⇌ NADP(+) + isocitrate(3-) | intracellular | 1.1.1.42 | Y75_p1106 | -
3-hydroxypropionate:NADP+ oxidoreductase | H(+) + 3-oxopropanoate + NADPH ⇌ NADP(+) + 3-hydroxypropanoate | intracellular | 1.1.1.-, 1.1.1.298 | Y75_p1514 or Y75_p0981 | -
5,10-methylenetetrahydrofolate:NADP+ oxidoreductase | (6R)-5,10-methylenetetrahydrofolate + NADP(+) ⇌ (6R)-5,10-methenyltetrahydrofolate + NADPH | intracellular | 1.5.1.5 | Y75_p0515 | -
5,10-Methenyltetrahydrofolate 5-hydrolase (decyclizing) | H2O + (6R)-5,10-methenyltetrahydrofolate ⇌ H(+) + 10-formyltetrahydrofolate(2-) | intracellular | 3.5.4.9, 6.3.4.3 | Y75_p0515 | -
Formate:tetrahydrofolate ligase (ADP-forming) | ATP + formate + (6S)-5,6,7,8-tetrahydrofolate ⇌ 10-formyltetrahydrofolate(2-) + ADP + phosphate | intracellular | 3.5.4.9, 6.3.4.3 | Y75_p1825 or Y75_p2453 or Y75_p3190 | -
formate:NADP+ oxidoreductase | formate + NADP(+) ⇌ CO(2) + NADPH | intracellular | 1.2.1.2, 1.2.1.43 | Y75_p1450 or Y75_p1451 or Y75_p1452 or Y75_p3292 or Y75_p3293 or Y75_p3294 or Y75_p3966 | -
phosphate:oxaloacetate carboxy-lyase (adding phosphate;phosphoenolpyruvate-forming) | H(+) + oxaloacetate + phosphate ⇌ CO(2) + H2O + phosphoenolpyruvate | intracellular | 4.1.1.31 | Y75_p3232 or Y75_p3773 | -
pyruvate:ferredoxin 2-oxidoreductase (CoA-acetylating) | H(+) + CO(2) + reduced ferredoxin + acetyl-CoA(4-) ⇌ CoA + oxidized ferredoxin + pyruvate | intracellular | 1.2.7.-, 1.2.7.1 | Y75_p0111 or Y75_p0112 or Y75_p0113 or Y75_p0796 or Y75_p0875 or Y75_p3037 or Y75_p3237 or Y75_p1354 | -
2-oxoglutarate:ferredoxin oxidoreductase (decarboxylating) | 2 H(+) + CO(2) + 2 reduced ferredoxin + succinyl-CoA(5-) ⇌ CoA + 2 oxidized ferredoxin + 2-oxoglutarate | intracellular | 1.2.7.3 | Y75_p0113 or Y75_p0705 or Y75_p0706 | -
ATP:pyruvate,water phosphotransferase | H2O + pyruvate + ATP ⇌ 2 H(+) + AMP + phosphoenolpyruvate + phosphate | intracellular | 2.7.9.2 | Y75_p1677 or Y75_p1651 or Y75_p1830 | -
citrate hydro-lyase (cis-aconitate-forming) | H2O + cis-aconitate(3-) ⇌ citrate | intracellular | 4.2.1.3, 4.2.1.4 | Y75_p0115 or Y75_p0744 or Y75_p1251 | -
acetyl-CoA:oxaloacetate C-acetyltransferase [(pro-S)-carboxymethyl-forming, ADP-phosphorylating] | CoA + citrate + ATP ⇌ acetyl-CoA(4-) + oxaloacetate + ADP + phosphate | intracellular | 2.3.3.8, 4.1.3.6 | Y75_p0700 or Y75_p0604 or Y75_p0605 or Y75_p0606 | -
Acetate:CoA ligase (AMP-forming) | diphosphate(3-) + AMP + acetyl-CoA(4-) ⇌ CoA + acetate + ATP | intracellular | 6.2.1.1 | Y75_p3956 | -
ATP:acetate phosphotransferase | acetyl phosphate(2-) + ADP ⇌ acetate + ATP | intracellular | 2.7.2.1, 2.7.2.15 | Y75_p2262 | -
Acetyl-CoA:acetyl-CoA C-acetyltransferase | CoA + acetoacetyl-CoA(4-) ⇌ 2 acetyl-CoA(4-) | intracellular | 2.3.1.16, 2.3.1.9 | Y75_p2187 or Y75_p2778 | -
acetyl-CoA:phosphate acetyltransferase | CoA + acetyl phosphate(2-) ⇌ acetyl-CoA(4-) + phosphate | intracellular | 2.3.1.8 | Y75_p2263 or Y75_p2410 | -
Acetyl-CoA:carbon-dioxide ligase (ADP-forming) | H(+) + malonyl-CoA(5-) + ADP + phosphate ⇌ acetyl-CoA(4-) + ATP + bicarbonate | intracellular | 6.4.1.2 | Y75_p0181 or Y75_p2282 or Y75_p3173 or Y75_p3174 | -
(R)-Methylmalonyl-CoA CoA-carbonylmutase | succinyl-CoA(5-) ⇌ (R)-methylmalonyl-CoA(5-) | intracellular | 5.4.99.2 | Y75_p2848 | -
3-Hydroxypropionyl-CoA hydro-lyase | H2O + acryloyl-CoA(4-) ⇌ 3-hydroxypropanoyl-CoA(4-) | intracellular | 4.2.1.116, 4.2.1.17 | Y75_p1370 or Y75_p2307 or Y75_p3334 | -

Subsystem: Carbon fixation pathways in prokaryotes